Cardiolipin Biosynthesis CL(8:0/11:0/i-12:0/16:0) (SMP0228592)

Organism: Homo sapiens
Category: Metabolite Pathway / Metabolic

Reactions among these elements
1. Dihydroxyacetone phosphate + NADH => Glycerol 3-phosphate + NAD; catalyst: Glycerol-3-phosphate dehydrogenase [NAD(+)], cytoplasmic (GPD1)
2. Octanoyl-CoA + Glycerol 3-phosphate => Coenzyme A + LysoPA(8:0/0:0); catalyst: Glycerol-3-phosphate acyltransferase (GPAM)

Proteins
Glycerol-3-phosphate dehydrogenase [NAD(+)], cytoplasmic (GPD1, P21695); 1-Acyl-sn-glycerol-3-phosphate acyltransferase epsilon (AGPAT5, Q9NUQ2); Phosphatidate cytidylyltransferase 2 (CDS2, O95674); CDP-diacylglycerol--glycerol-3-phosphate 3-phosphatidyltransferase, mitochondrial (PGS1, Q32NB8); Phosphatidylglycerophosphatase and protein-tyrosine phosphatase 1 (PTPMT1, Q8WUK0); Cardiolipin synthase (CRLS1, Q9UJA2); Glycerol-3-phosphate acyltransferase

Genes in the diagram
GPAM

Metabolites
Coenzyme A; Cytidine monophosphate; Cytidine triphosphate; Dihydroxyacetone phosphate; Glycerol 3-phosphate; Hydrogen Ion; LysoPA(8:0/0:0); NAD; NADH; Octanoyl-CoA; PG(16:0/16:0); Phosphate; Pyrophosphate; Undecanoyl-CoA; Water

Summary
Cardiolipin (CL) is an important component of the inner mitochondrial membrane where it constitutes about 20% of the total lipid composition. It is essential for the optimal function of numerous enzymes that are involved in mitochondrial energy metabolism (Wikipedia). Cardiolipin biosynthesis occurs mainly in the mitochondria, but there also exists an alternative synthesis route for CDP-diacylglycerol that takes place in the endoplasmic reticulum. This second route may supplement this pathway. All membrane-localized enzymes are coloured dark green in the image. First, dihydroxyacetone phosphate (or glycerone phosphate) from glycolysis is used by the cytosolic enzyme glycerol-3-phosphate dehydrogenase [NAD(+)] to synthesize sn-glycerol 3-phosphate. Second, the mitochondrial outer membrane enzyme glycerol-3-phosphate acyltransferase esterifies an acyl-group to the sn-1 position of sn-glycerol 3-phosphate to form 1-acyl-sn-glycerol 3-phosphate (lysophosphatidic acid or LPA). Third, the enzyme 1-acyl-sn-glycerol-3-phosphate acyltransferase converts LPA into phosphatidic acid (PA or 1,2-diacyl-sn-glycerol 3-phosphate) by esterifying an acyl-group to the sn-2 position of the glycerol backbone. PA is then transferred to the inner mitochondrial membrane to continue cardiolipin synthesis. Fourth, magnesium-dependent phosphatidate cytidylyltransferase catalyzes the conversion of PA into CDP-diacylglycerol. Fifth, CDP-diacylglycerol--glycerol-3-phosphate 3-phosphatidyltransferase synthesizes phosphatidylglycerophosphate (PGP). Sixth, phosphatidylglycerophosphatase and protein-tyrosine phosphatase dephosphorylates PGP to form phosphatidylglycerol (PG). Last, cardiolipin synthase catalyzes the synthesis of cardiolipin by transferring a phosphatidyl group from a second CDP-diacylglycerol to PG. It requires a divalent metal cation cofactor.

References
PMID 16678169, PMID 21173190, PMID 22409430, PMID 16460752, PMID 24549054, PMID 7772607, PMID 14702039, PMID 17974005